Pathway: Butanoate metabolism - Sphingopyxis sp. BSN-002
KEGG pathway spbs00650
Organism: Sphingopyxis sp. BSN-002 (Prokaryotes > Bacteria > Alphaproteobacteria > Sphingopyxis)
Derived from the reference map by orthology, which does not show that the pathway is active here.
Class: Metabolism > Carbohydrate metabolism

## Ketone body biosynthesis, acetyl-CoA => acetoacetate/3-hydroxybutyrate/acetone (module M00088, partly present)
1. Acetyl-CoA <=> Acetoacetyl-CoA. 2 Acetyl-CoA <=> CoA + Acetoacetyl-CoA (R00238, EC 2.3.1.16, 2.3.1.9). Catalysed by acetyl-CoA C-acetyltransferase: L7H23_02260, L7H23_03625, L7H23_03905, L7H23_06420, L7H23_06470, L7H23_15260, L7H23_17155, L7H23_17160; acetyl-CoA acyltransferase: L7H23_07685, L7H23_08245.
2. Acetoacetyl-CoA + Acetyl-CoA => (S)-3-Hydroxy-3-methylglutaryl-CoA. Reaction R01978. No gene is listed for this step.
3. (S)-3-Hydroxy-3-methylglutaryl-CoA => Acetoacetate + Acetyl-CoA. (S)-3-Hydroxy-3-methylglutaryl-CoA <=> Acetyl-CoA + Acetoacetate (R01360, EC 4.1.3.4). Catalysed by hydroxymethylglutaryl-CoA lyase: L7H23_05530.
4. Acetoacetate <=> (R)-3-Hydroxybutanoate. (R)-3-Hydroxybutanoate + NAD+ <=> Acetoacetate + NADH + H+ (R01361, EC 1.1.1.30). Catalysed by 3-hydroxybutyrate dehydrogenase: L7H23_00155.
5. From the product of step 3: Acetoacetate => Acetone. Reaction R01366. No gene is listed for this step.

## Further reactions
Succinate semialdehyde => Succinate. Succinate semialdehyde + NAD+ + H2O <=> Succinate + NADH + H+ (R00713, EC 1.2.1.16). Catalysed by succinate-semialdehyde dehydrogenase / glutarate-semialdehyde dehydrogenase: L7H23_14175.
Succinate semialdehyde => Succinate. Succinate semialdehyde + NADP+ + H2O <=> Succinate + NADPH + H+ (R00714, EC 1.2.1.16, 1.2.1.79). Catalysed by succinate-semialdehyde dehydrogenase / glutarate-semialdehyde dehydrogenase: L7H23_14175.
Acetoacetate <=> Acetoacetyl-CoA. Succinyl-CoA + Acetoacetate <=> Succinate + Acetoacetyl-CoA (R00410, EC 2.8.3.5). Catalysed by 3-oxoacid CoA-transferase subunit A: L7H23_14125; 3-oxoacid CoA-transferase subunit B: L7H23_14115.
Succinate <=> Fumarate. Quinone + Succinate <=> Hydroquinone + Fumarate (R02164, EC 1.3.5.1). Catalysed by succinate dehydrogenase flavoprotein subunit: sdhA (L7H23_14045); succinate dehydrogenase iron-sulfur subunit: L7H23_07510; succinate dehydrogenase cytochrome b subunit: sdhC (L7H23_14035); succinate dehydrogenase membrane anchor subunit: sdhD (L7H23_14040).
Pyruvate => (S)-2-Acetolactate. (S)-2-Acetolactate + CO2 <=> 2 Pyruvate (R00226, EC 2.2.1.6). Catalysed by acetolactate synthase I/II/III large subunit: L7H23_04580, L7H23_05245; acetolactate synthase I/III small subunit: ilvN (L7H23_04590).
Diacetyl => (S)-Acetoin. Diacetyl + NADH + H+ <=> (S)-Acetoin + NAD+ (R09078, EC 1.1.1.304). Catalysed by meso-butanediol dehydrogenase / (S,S)-butanediol dehydrogenase / diacetyl reductase: L7H23_16345.
(S)-Acetoin <=> (S,S)-Butane-2,3-diol. (S,S)-Butane-2,3-diol + NAD+ <=> (S)-Acetoin + NADH + H+ (R03707, EC 1.1.1.76). Catalysed by meso-butanediol dehydrogenase / (S,S)-butanediol dehydrogenase / diacetyl reductase: L7H23_16345.
Pyruvate => Acetyl-CoA. 2 Reduced ferredoxin + Acetyl-CoA + CO2 + 2 H+ <=> 2 Oxidized ferredoxin + Pyruvate + CoA (R01196, EC 1.2.7.11). Catalysed by 2-oxoglutarate/2-oxoacid ferredoxin oxidoreductase subunit alpha: L7H23_02200; 2-oxoglutarate/2-oxoacid ferredoxin oxidoreductase subunit beta: L7H23_02195.
Crotonoyl-CoA <=> (S)-3-Hydroxybutanoyl-CoA. (S)-3-Hydroxybutanoyl-CoA <=> Crotonoyl-CoA + H2O (R03026, EC 4.2.1.150, 4.2.1.17). Catalysed by enoyl-CoA hydratase: L7H23_11675; short-chain-enoyl-CoA hydratase: L7H23_05285.
(S)-3-Hydroxybutanoyl-CoA <=> Acetoacetyl-CoA. (S)-3-Hydroxybutanoyl-CoA + NAD+ <=> Acetoacetyl-CoA + NADH + H+ (R01975, EC 1.1.1.35). Catalysed by 3-hydroxyacyl-CoA dehydrogenase: L7H23_11690.
(S)-3-Hydroxybutanoyl-CoA <=> Acetoacetyl-CoA. (S)-3-Hydroxybutanoyl-CoA + NADP+ <=> Acetoacetyl-CoA + NADPH + H+ (R01976, EC 1.1.1.157). Catalysed by 3-hydroxybutyryl-CoA dehydrogenase: L7H23_11800.
(R)-3-Hydroxybutanoyl-CoA <=> Acetoacetyl-CoA. (R)-3-Hydroxybutanoyl-CoA + NADP+ <=> Acetoacetyl-CoA + NADPH + H+ (R01977, EC 1.1.1.36). Catalysed by acetoacetyl-CoA reductase: phbB (L7H23_08585).
(R)-3-Hydroxybutanoyl-CoA <=> Poly-beta-hydroxybutyrate. n (R)-3-Hydroxybutanoyl-CoA <=> Poly-beta-hydroxybutyrate + n CoA (R04254, EC 2.3.1.304). Catalysed by poly[(R)-3-hydroxyalkanoate] polymerase subunit PhaC: phaC (L7H23_15970).
Poly-beta-hydroxybutyrate <=> (R)-3-((R)-3-Hydroxybutanoyloxy)butanoate. Poly-beta-hydroxybutyrate + H2O <=> Poly[(R)-3-hydroxybutanoate]x + (R)-3-((R)-3-Hydroxybutanoyloxy)butanoate (R05118, EC 3.1.1.75). Catalysed by poly(3-hydroxybutyrate) depolymerase: phaZ (L7H23_07740).
meso-2,3-Butanediol <=> (R)-Acetoin. meso-2,3-Butanediol + NAD+ <=> (R)-Acetoin + NADH + H+ (R10505, EC 1.1.1.-). Catalysed by meso-butanediol dehydrogenase / (S,S)-butanediol dehydrogenase / diacetyl reductase: L7H23_16345.
